Pantothenate and CoA biosynthesis in Streptococcus mutans B04Sm5
Subsystem of 1225197.5 (emmamglass/PATHGENN), a genome-scale metabolic model of Streptococcus mutans B04Sm5. It holds 13 reactions and 16 genes.
The model file names no subsystems; reactions are grouped by the subsystem or pathway that their identifiers have in BiGG, VMH, KEGG or MetaCyc, so a group may be only a fragment of its pathway.
Gene identifiers with a prefix, such as smc:SmuNN2025_1649, appear to be sequence matches in KEGG and can belong to other species.

reaction | equation | compartment | EC | gene rule | PMID
CoA:apo-[acyl-carrier-protein] pantetheinephosphotransferase | CoA + apo-ACP ⇌ Adenosine 3-5-bisphosphate + ACP | cytosol | 2.7.8.-, 2.7.8.7 | smc:SmuNN2025_1649 or lacy:A4V08_01235 or smu:SMU_1334 or gur:Gura_3107 or smu:SMU_1835 | -
(R)-Pantoate:NADP+ 2-oxidoreductase | Pantoate + NADP ⇌ 2-Dehydropantoate + NADPH + H+ | cytosol | 1.1.1.169 | gym:GYMC10_3123 | -
Acetolactate Synthase | 2 Pyruvate + H+ → ALCTT + CO2 | cytosol | 2.2.1.6 | smc:SmuNN2025_0653 or smu:SMU_232 or smu:SMU_231 | -
2,3-Dihydroxy-3-Methylbutanoate:Nadp+ Oxidoreductase (Isomerizing) | NADPH + H+ + ALCTT ⇌ NADP + 2,3-Dihydroxy-isovalerate | cytosol | 1.1.1.86 | smu:SMU_233 | -
2,3-Dihydroxy-3-methylbutanoate hydro-lyase | 2,3-Dihydroxy-isovalerate → H2O + 3-Methyl-2-oxobutanoate | cytosol | 4.2.1.9 | smc:SmuNN2025_1864 | -
ATP:pantothenate 4'-phosphotransferase | Pantetheine + ATP ⇌ Phosphopantetheine + ADP + H+ | cytosol | 2.7.1.33, 2.7.1.34 | smu:SMU_1126 | -
Pantetheine-Phosphate Adenylyltransferase | ATP + Phosphopantetheine → PPi + Dephospho-CoA | cytosol | 2.7.7.3 | smut:SMUGS5_02270 | -
Dephospho-Coa Kinase | ATP + Dephospho-CoA → ADP + CoA + H+ | cytosol | 2.7.1.24 | smc:SmuNN2025_0502 | -
ATP:pantothenate 4'-phosphotransferase | N-Pantothenoylcysteine + ATP ⇌ ADP + H+ + (R)-4'-Phosphopantothenoyl-L-cysteine | cytosol | 2.7.1.33 | smu:SMU_1126 | -
N-[(R)-4'-Phosphopantothenoyl]-L-cysteine carboxy-lyase | (R)-4'-Phosphopantothenoyl-L-cysteine + H+ → Phosphopantetheine + CO2 | cytosol | 4.1.1.36 | smu:SMU_1075 | -
ATP:pantothenate 4-phosphotransferase | H2O [cytosol] + ATP [cytosol] + PAN [extracellular] → ADP [cytosol] + Phosphate [cytosol] + H+ [cytosol] + PAN [cytosol] | several | - | - | -
ATP:pantothenate 4'-phosphotransferase | PAN + ATP ⇌ ADP + H+ + 4-phosphopantothenate | cytosol | 2.7.1.33 | smu:SMU_1126 | -
(R)-4'-Phosphopantothenate:L-Cysteine Ligase | 4-phosphopantothenate + CTP + L-Cysteine → (R)-4'-Phosphopantothenoyl-L-cysteine + PPi + CMP + 2 H+ | cytosol | 6.3.2.5 | smc:SmuNN2025_0962 | -